Reactions with no subsystem in Anaerotruncus sp. G3(2012) (part 1 of 2)
Subsystem of 1235835.0 (lanl/friendlyNets), a genome-scale metabolic model of Anaerotruncus sp. G3(2012). It holds 226 reactions and 188 genes.

1. FACOAL160(ISO) (rxn05250_c0), EC 6.2.1.3
   fa6 + ATP + CoA → AMP + fa6coa + PPi  (cytosol)
   Genes: EOS63309.1

2. DNA replication (rxn13783_c0)
   → DNA replication  (cytosol)
   Genes: (EOS61598.1 and EOS55932.1 and EOS64486.1 and (EOS63361.1 or EOS55309.1 or EOS54442.1 or EOS61452.1) and EOS64158.1 and (EOS54422.1 or EOS58906.1 or EOS64052.1) and EOS59689.1 and EOS55927.1 and EOS64014.1 and (EOS62564.1 or EOS56335.1 or EOS56332.1) and EOS62726.1 and EOS58193.1 and EOS55925.1 and EOS59690.1 and EOS55931.1 and EOS61603.1 and (EOS64736.1 or EOS61201.1) and EOS62374.1) or EOS55162.1 or EOS59580.1 or EOS61649.1

3. biomass (bio1)
   0.00719528 Siroheme + 0.00719528 Mn2+ + 0.0251172 Phosphatidylglycerol dioctadecanoyl + 0.00309563 Stearoyllipoteichoic acid (n=24), linked, unsubstituted + 0.00309563 Stearoyllipoteichoic acid (n=24), linked, glucose substituted + 0.0251172 phosphatidylethanolamine dioctadecanoyl + 0.00719528 Heme + 0.0251172 Stearoylcardiolipin (B. subtilis) + 0.00309563 Stearoyllipoteichoic acid (n=24), linked, N-acetyl-D-glucosamine + 0.00309563 tcam + 0.00719528 Ca2+ + 0.00309563 Stearoyllipoteichoic acid (n=24), linked, D-alanine substituted + 0.00719528 Cl- + 0.00719528 2-Demethylmenaquinone 8 + 0.0116907 dGTP + 0.00719528 S-Adenosyl-L-methionine + 0.409331 Glycine + 0.176189 L-Phenylalanine + RNA transcription + Protein biosynthesis + 0.161028 L-Proline + 0.00719528 Calomide + 0.00719528 Tetrahydrofolate + 0.00719528 FAD + 0.0544956 L-Tryptophan + 0.0151845 TTP + 0.0424026 GTP + 0.00309563 glycerol teichoic acid (n=45), linked, unsubstituted + 0.11104 L-Tyrosine + 0.186842 L-Threonine + 0.267561 L-Alanine + 0.00719528 Sulfate + 0.0261242 CTP + 0.261005 L-Glutamine + 41.2914 ATP + 0.00719528 NADP + 0.056954 L-Cysteine + 0.00719528 Fe2+ + 0.00719528 BIOT + 0.193398 L-Arginine + 0.00719528 Putrescine + 0.34746 L-Leucine + 0.00719528 UDP-N-acetylglucosamine + 0.00719528 CoA + 0.00719528 ACP + 0.00719528 Spermidine + 0.148326 L-Aspartate + 0.00719528 TPP + 0.00309563 glycerol teichoic acid (n=45), linked, D-ala substituted + 0.00719528 Mg + 0.00309563 Bactoprenyl diphosphate + 0.00719528 NAD + DNA replication + 0.261005 L-Glutamate + 0.00309563 Peptidoglycan polymer (n subunits) + 0.0151845 dATP + 0.00719528 FMN + 0.00719528 K+ + 0.216753 L-Serine + 0.00719528 GSH + 0.00719528 Zn2+ + 0.00719528 Menaquinone 8 + 0.307716 L-Valine + 0.148326 L-Asparagine + 41.257 H+ + 0.0819482 L-Histidine + 0.113498 L-Methionine + 0.0116907 dCTP + 0.00719528 Riboflavin + 0.270429 L-Isoleucine + 0.0282247 UTP + 0.00719528 5-Methyltetrahydrofolate + 0.00719528 fe3 + 0.323695 L-Lysine + 0.00719528 10-Formyltetrahydrofolate + 0.00309563 glycerol teichoic acid (n=45), linked, glucose substituted + 0.00719528 Ubiquinone-8 + 0.00719528 Co2+ + 0.00719528 Cu2+ + 0.00719528 Pyridoxal phosphate → 0.00719528 apo-ACP + Biomass + 0.00719528 Cobinamide + 41.2498 Phosphate + 0.00719528 Dimethylbenzimidazole + 41.257 ADP + 0.0123825 Peptidoglycan polymer (n-1 subunits) + 45.354 H2O + 0.184897 PPi  (cytosol)

4. Teichoic acid (glucose substituted) export (rxn10195_c0), EC 3.6.3.40
   Prenol-45n teichoic acid-glucose substituted + Peptidoglycan polymer (n-1 subunits) ⇌ glycerol teichoic acid (n=45), linked, glucose substituted + H+ + Undecaprenylphosphate  (cytosol)
   Genes: EOS58382.1 or EOS64167.1

5. Teichoic acid (unsubstituted) export (rxn10194_c0), EC 3.6.3.40
   Prenol-45n teichoic acid + Peptidoglycan polymer (n-1 subunits) ⇌ glycerol teichoic acid (n=45), linked, unsubstituted + H+ + Undecaprenylphosphate  (cytosol)
   Genes: EOS58382.1 or EOS64167.1

6. Teichoic acid (D-alanine substituted) export (rxn10196_c0), EC 3.6.3.40
   Prenol-45n teichoic acid-alanine substituted + Peptidoglycan polymer (n-1 subunits) ⇌ glycerol teichoic acid (n=45), linked, D-ala substituted + H+ + Undecaprenylphosphate  (cytosol)
   Genes: EOS58382.1 or EOS64167.1

7. Peptidoglycan subunit synthesis (rxn10199_c0)
   Undecaprenyl-diphospho-N-acetylmuramoyl--N-acetylglucosamine-L-ala-D-glu-meso-2-6-diaminopimeloyl-D-ala-D-ala + Peptidoglycan polymer (n-1 subunits) ⇌ Bactoprenyl diphosphate + Peptidoglycan polymer (n subunits)  (cytosol)
   Genes: EOS63180.1

8. aminopeptidase (rxn12637_c0), EC 3.4.13.18
   gly-asp-L + H2O ⇌ Glycine + L-Aspartate  (cytosol)
   Genes: EOS55987.1 or EOS63971.1

9. Gly-Phe aminopeptidase (rxn12846_c0), EC 3.4.11.2
   Gly-Phe + H2O ⇌ L-Phenylalanine + Glycine  (cytosol)
   Genes: EOS55987.1 or EOS63971.1

10. aminopeptidase (rxn12641_c0), EC 3.4.13.18
   H2O + L-alanylglycine ⇌ L-Alanine + Glycine  (cytosol)
   Genes: EOS55987.1 or EOS63971.1

11. Gly-Try aminopeptidase (rxn12847_c0), EC 3.4.11.2
   Gly-Tyr + H2O ⇌ Glycine + L-Tyrosine  (cytosol)
   Genes: EOS55987.1 or EOS63971.1

12. aminopeptidase (rxn12646_c0), EC 3.4.13.18
   Gly-Gln + H2O ⇌ Glycine + L-Glutamine  (cytosol)
   Genes: EOS55987.1 or EOS63971.1

13. Gly-Cys aminopeptidase (rxn12844_c0), EC 3.4.11.2
   Gly-Cys + H2O ⇌ Glycine + L-Cysteine  (cytosol)
   Genes: EOS55987.1 or EOS63971.1

14. methionyl aminopeptidase (rxn12634_c0)
   gly-glu-L + H2O ⇌ L-Glutamate + Glycine  (cytosol)
   Genes: EOS55987.1 or EOS63971.1

15. 10-Formyltetrahydrofolate:L-glutamate ligase (ADP-forming) (rxn01210_c0), EC 6.3.2.12, 6.3.2.17
   10-Formyltetrahydrofolate + ATP + L-Glutamate → 10-Formyl-THF-L-glutamate + ADP + Phosphate + H+  (cytosol)
   Genes: EOS63930.1 and EOS63930.1

16. methionyl aminopeptidase (rxn12640_c0)
   H2O + ala-L-glu-L ⇌ L-Glutamate + L-Alanine  (cytosol)
   Genes: EOS55987.1 or EOS63971.1

17. gamma-glutamyltranspeptidase family protein (rxn02792_c0), EC 2.3.2.2
   L-Glutamate + H+ + L-3-Cyanoalanine → gamma-Glutamyl-3-aminopropiononitrile + H2O + CO2  (cytosol)
   Genes: EOS59598.1

18. methionyl aminopeptidase (rxn12644_c0)
   H2O + ala-L-Thr-L ⇌ L-Threonine + L-Alanine  (cytosol)
   Genes: EOS55987.1 or EOS63971.1

19. aminopeptidase (rxn12639_c0), EC 3.4.13.18
   Ala-Gln + H2O ⇌ L-Alanine + L-Glutamine  (cytosol)
   Genes: EOS55987.1 or EOS63971.1

20. aminopeptidase (rxn12633_c0), EC 3.4.13.18
   H2O + ala-L-asp-L ⇌ L-Alanine + L-Aspartate  (cytosol)
   Genes: EOS55987.1 or EOS63971.1

21. aminopeptidase (rxn12642_c0), EC 3.4.13.18
   Ala-His + H2O ⇌ L-Alanine + L-Histidine  (cytosol)
   Genes: EOS55987.1 or EOS63971.1

22. methionyl aminopeptidase (rxn12636_c0)
   met-L-ala-L + H2O + H+ ⇌ L-Alanine + L-Methionine  (cytosol)
   Genes: EOS55987.1 or EOS63971.1

23. aminopeptidase (rxn12635_c0), EC 3.4.13.18
   H2O + Gly-Met ⇌ Glycine + L-Methionine  (cytosol)
   Genes: EOS55987.1 or EOS63971.1

24. Gly-Leu aminopeptidase (rxn12845_c0), EC 3.4.11.2
   Gly-Leu + H2O ⇌ Glycine + L-Leucine  (cytosol)
   Genes: EOS55987.1 or EOS63971.1

25. methionyl aminopeptidase (rxn12645_c0)
   H2O + gly-asn-L ⇌ Glycine + L-Asparagine  (cytosol)
   Genes: EOS55987.1 or EOS63971.1

26. Lysophospholipase L1 (2-acylglycerophosphoethanolamine, n-C16:1) (periplasm) (rxn08807_c0), EC 3.1.1.5
   1-Acyl-sn-glycero-3-phosphoethanolamine hexadec-9-enoyl + H2O ⇌ Glycerophosphoethanolamine + hexadecenoate + H+  (cytosol)
   Genes: EOS59565.1

27. Lysophospholipase L2 (2-acylglycerophosphoethanolamine, n-C12:0) (rxn08838_c0), EC 3.1.1.5
   2-Acyl-sn-glycero-3-phosphoethanolamine dodecanoyl + H2O ⇌ H+ + Glycerophosphoethanolamine + ddca  (cytosol)
   Genes: EOS59565.1

28. Lysophospholipase L1 (2-acylglycerophosphoethanolamine, n-C18:1) (periplasm) (rxn08809_c0), EC 3.1.1.5
   L-2-Lysophosphatidylethanolamine + H2O ⇌ H+ + Glycerophosphoethanolamine + octadecenoate  (cytosol)
   Genes: EOS59565.1

29. Lysophospholipase L2 (2-acylglycerophosphoethanolamine, n-C16:0) (rxn08841_c0), EC 3.1.1.5
   2-Acyl-sn-glycero-3-phosphoethanolamine (n-C16:0) + H2O ⇌ Palmitate + H+ + Glycerophosphoethanolamine  (cytosol)
   Genes: EOS59565.1

30. Lysophospholipase L1 (2-acylglycerophosphotidate, n-C16:0) (periplasm) (rxn08799_c0), EC 3.1.1.5
   1-hexadecanoyl-sn-glycerol 3-phosphate + H2O ⇌ 2 H+ + Glycerol-3-phosphate + Palmitate  (cytosol)
   Genes: EOS59565.1

31. isopentadecanoyl-CDPdiacylglycerol:sn-glycerol-3-phosphate 3-phosphatidyltransferase (rxn10262_c0), EC 2.7.8.5
   Glycerol-3-phosphate + CDP-1,2-diisopentadecanoylglycerol ⇌ Diisopentadecanoylphosphatidylglycerophosphate + CMP  (cytosol)
   Genes: EOS61554.1

32. Lysophospholipase L2 (2-acylglycerophosphotidate, n-C12:0) (rxn08817_c0), EC 3.1.1.5
   2-dodecanoyl-sn-glycerol 3-phosphate + H2O ⇌ ddca + 2 H+ + Glycerol-3-phosphate  (cytosol)
   Genes: EOS59565.1

33. Lysophospholipase L1 (2-acylglycerophosphotidate, n-C12:0) (periplasm) (rxn08796_c0), EC 3.1.1.5
   1-dodecanoyl-sn-glycerol 3-phosphate + H2O ⇌ H+ + Glycerol-3-phosphate + ddca  (cytosol)
   Genes: EOS59565.1

34. Lysophospholipase L2 (2-acylglycerophosphotidate, n-C18:1) (rxn08823_c0), EC 3.1.1.5
   2-octadec-11-enoyl-sn-glycerol 3-phosphate + H2O ⇌ octadecenoate + 2 H+ + Glycerol-3-phosphate  (cytosol)
   Genes: EOS59565.1

35. Lysophospholipase L1 (2-acylglycerophosphotidate, n-C18:1) (periplasm) (rxn08802_c0), EC 3.1.1.5
   1-octadec-11-enoyl-sn-glycerol 3-phosphate + H2O ⇌ 2 H+ + Glycerol-3-phosphate + octadecenoate  (cytosol)
   Genes: EOS59565.1

36. anteisopentadecanoyl-CDPdiacylglycerol:sn-glycerol-3-phosphate 3-phosphatidyltransferase (rxn10263_c0), EC 2.7.8.5
   CDP-1,2-dianteisopentadecanoylglycerol + Glycerol-3-phosphate ⇌ Dianteisopentadecanoylphosphatidylglycerophosphate + CMP  (cytosol)
   Genes: EOS61554.1

37. Phosphatidylglycerol synthase (n-C16:0) (rxn09111_c0), EC 2.7.8.5
   CDP-1,2-dihexadecanoylglycerol + Glycerol-3-phosphate ⇌ Phosphatidylglycerophosphate dihexadecanoyl + CMP  (cytosol)
   Genes: EOS61554.1

38. Phosphatidylglycerol synthase (n-C18:1) (rxn09114_c0), EC 2.7.8.5
   CDP-1,2-dioctadec-11-enoylglycerol + Glycerol-3-phosphate ⇌ Phosphatidylglycerophosphate dioctadec-11-enoyl + CMP  (cytosol)
   Genes: EOS61554.1

39. Lysophospholipase L2 (2-acylglycerophosphotidate, n-C18:0) (rxn08822_c0), EC 3.1.1.5
   2-octadecanoyl-sn-glycerol 3-phosphate + H2O ⇌ ocdca + 2 H+ + Glycerol-3-phosphate  (cytosol)
   Genes: EOS59565.1

40. Lysophospholipase L1 (2-acylglycerophosphotidate, n-C18:0) (periplasm) (rxn08801_c0), EC 3.1.1.5
   1-octadecanoyl-sn-glycerol 3-phosphate + H2O ⇌ H+ + Glycerol-3-phosphate + ocdca  (cytosol)
   Genes: EOS59565.1

41. isohexadecanoyl-CDPdiacylglycerol:sn-glycerol-3-phosphate 3-phosphatidyltransferase (rxn10264_c0), EC 2.7.8.5
   Glycerol-3-phosphate + CDP-1,2-diisohexadecanoylglycerol ⇌ Diisohexadecanoylphosphatidylglycerophosphate + CMP  (cytosol)
   Genes: EOS61554.1

42. Lysophospholipase L2 (2-acylglycerophosphotidate, n-C16:1) (rxn08821_c0), EC 3.1.1.5
   2-hexadec-9-enoyl-sn-glycerol 3-phosphate + H2O ⇌ 2 H+ + Glycerol-3-phosphate + hexadecenoate  (cytosol)
   Genes: EOS59565.1

43. glycerol-3-phosphate acyltransferase (C12:0) (rxn08546_c0), EC 2.3.1.15
   Glycerol-3-phosphate + Dodecanoyl-ACP → ACP + 1-dodecanoyl-sn-glycerol 3-phosphate  (cytosol)
   Genes: EOS61190.1 or EOS55390.1

44. stearyl-ACP:[acyl-carrier-protein] transferase (rxn05459_c0), EC 2.3.1.3
   Octodecanoyl-ACP + CoA + H+ ⇌ strcoa + ACP  (cytosol)
   Genes: EOS55945.1

45. acyl-[acyl-carrier-protein] synthetase  (n-C16:1) (rxn08017_c0), EC 6.2.1.20
   ATP + ACP + hexadecenoate → Hexadecenoyl-ACP + PPi + AMP + 2 H+  (cytosol)
   Genes: EOS61190.1 or EOS55390.1

46. laurate-[acyl-carrier-protein] ligase (rxn08020_c0), EC 6.2.1.20
   ATP + ddca + ACP → PPi + AMP + H+ + Dodecanoyl-ACP  (cytosol)
   Genes: EOS61190.1 or EOS55390.1

47. acyl-[acyl-carrier-protein] synthetase  (n-C14:1) (rxn08015_c0), EC 6.2.1.20
   ATP + ACP + tetradecenoate → PPi + AMP + 2 H+ + Tetradecenoyl-ACP  (cytosol)
   Genes: EOS61190.1 or EOS55390.1

48. glycerol-3-phosphate acyltransferase (C14:1) (rxn08548_c0), EC 2.3.1.15
   Tetradecenoyl-ACP + 2 H+ + Glycerol-3-phosphate → ACP + 1-tetradec-7-enoyl-sn-glycerol 3-phosphate  (cytosol)
   Genes: EOS61190.1 or EOS55390.1

49. Lysophospholipase L1 (2-acylglycerophosphotidate, n-C14:1) (periplasm) (rxn08798_c0), EC 3.1.1.5
   1-tetradec-7-enoyl-sn-glycerol 3-phosphate + H2O → tetradecenoate + 2 H+ + Glycerol-3-phosphate  (cytosol)
   Genes: EOS59565.1

50. Phosphatidylglycerol synthase (n-C18:0) (rxn09113_c0), EC 2.7.8.5
   Glycerol-3-phosphate + CDP-1,2-dioctadecanoylglycerol ⇌ Phosphatidylglycerophosphate dioctadecanoyl + CMP  (cytosol)
   Genes: EOS61554.1

51. phosphatidylglycerol phosphate phosphatase (n-C18:0) (rxn09106_c0), EC 3.1.3.27
   H2O + Phosphatidylglycerophosphate dioctadecanoyl → Phosphate + H+ + Phosphatidylglycerol dioctadecanoyl  (cytosol)

52. stearoyl-cardiolipin synthase (rxn10336_c0)
   2 Phosphatidylglycerol dioctadecanoyl → Glycerol + Stearoylcardiolipin (B. subtilis)  (cytosol)

53. Lysophospholipase L2 (2-acylglycerophosphotidate, n-C16:0) (rxn08820_c0), EC 3.1.1.5
   2-hexadecanoyl-sn-glycerol 3-phosphate + H2O ⇌ 2 H+ + Glycerol-3-phosphate + Palmitate  (cytosol)
   Genes: EOS59565.1

54. Phosphatidylglycerol synthase (n-C14:1) (rxn09110_c0), EC 2.7.8.5
   Glycerol-3-phosphate + CDP-1,2-ditetradec-7-enoylglycerol ⇌ Phosphatidylglycerophosphate ditetradec-7-enoyl + CMP  (cytosol)
   Genes: EOS61554.1

55. Lysophospholipase L2 (2-acylglycerophosphotidate, n-C14:0) (rxn08818_c0), EC 3.1.1.5
   2-tetradecanoyl-sn-glycerol 3-phosphate + H2O ⇌ 2 H+ + Glycerol-3-phosphate + Myristic acid  (cytosol)
   Genes: EOS59565.1

56. anteisoheptadecanoyl-CDPdiacylglycerol:sn-glycerol-3-phosphate 3-phosphatidyltransferase (rxn10260_c0), EC 2.7.8.5
   Glycerol-3-phosphate + CDP-1,2-dianteisoheptadecanoylglycerol ⇌ Dianteisoheptadecanoylphosphatidylglycerophosphate + CMP  (cytosol)
   Genes: EOS61554.1

57. Phosphatidylglycerol synthase (n-C14:0) (rxn09109_c0), EC 2.7.8.5
   CDP-1,2-ditetradecanoylglycerol + Glycerol-3-phosphate ⇌ Phosphatidylglycerophosphate ditetradecanoyl + CMP  (cytosol)
   Genes: EOS61554.1

58. isoheptadecanoyl-CDPdiacylglycerol:sn-glycerol-3-phosphate 3-phosphatidyltransferase (rxn10259_c0), EC 2.7.8.5
   CDP-1,2-diisoheptadecanoylglycerol + Glycerol-3-phosphate ⇌ Diisoheptadecanoylphosphatidylglycerophosphate + CMP  (cytosol)
   Genes: EOS61554.1

59. glycerol-3-phosphate acyltransferase (C16:0) (rxn08549_c0), EC 2.3.1.15
   Palmitoyl-ACP + 2 H+ + Glycerol-3-phosphate → ACP + 1-hexadecanoyl-sn-glycerol 3-phosphate  (cytosol)
   Genes: EOS61190.1 or EOS55390.1

60. Lysophospholipase L1 (2-acylglycerophosphotidate, n-C16:1) (periplasm) (rxn08800_c0), EC 3.1.1.5
   1-hexadec-9-enoyl-sn-glycerol 3-phosphate + H2O ⇌ 2 H+ + Glycerol-3-phosphate + hexadecenoate  (cytosol)
   Genes: EOS59565.1

61. isotetradecanoyl-CDPdiacylglycerol:sn-glycerol-3-phosphate 3-phosphatidyltransferase (rxn10261_c0), EC 2.7.8.5
   Glycerol-3-phosphate + CDP-1,2-diisotetradecanoylglycerol ⇌ Diisotetradecanoylphosphatidylglycerophosphate + CMP  (cytosol)
   Genes: EOS61554.1

62. Lysophospholipase L1 (2-acylglycerophosphotidate, n-C14:0) (periplasm) (rxn08797_c0), EC 3.1.1.5
   H2O + 1-tetradecanoyl-sn-glycerol 3-phosphate ⇌ H+ + Glycerol-3-phosphate + Myristic acid  (cytosol)
   Genes: EOS59565.1

63. Phosphatidylglycerol synthase (n-C12:0) (rxn09108_c0), EC 2.7.8.5
   Glycerol-3-phosphate + CDP-1,2-didodecanoylglycerol ⇌ Phosphatidylglycerophosphate didodecanoyl + CMP  (cytosol)
   Genes: EOS61554.1

64. Phosphatidylglycerol synthase (n-C16:1) (rxn09112_c0), EC 2.7.8.5
   Glycerol-3-phosphate + CDP-1,2-dihexadec-9-enoylglycerol ⇌ Phosphatidylglycerophosphate dihexadec-9-enoyl + CMP  (cytosol)
   Genes: EOS61554.1

65. Lysophospholipase L2 (2-acylglycerophosphoethanolamine, n-C14:0) (rxn08839_c0), EC 3.1.1.5
   2-Acyl-sn-glycero-3-phosphoethanolamine tetradecanoyl + H2O ⇌ Myristic acid + H+ + Glycerophosphoethanolamine  (cytosol)
   Genes: EOS59565.1

66. Lysophospholipase L2 (2-acylglycerophosphoethanolamine, n-C18:1) (rxn08844_c0), EC 3.1.1.5
   2-Acyl-sn-glycero-3-phosphoethanolamine octadec-11-enoyl + H2O ⇌ H+ + Glycerophosphoethanolamine + octadecenoate  (cytosol)
   Genes: EOS59565.1

67. Lysophospholipase L2 (2-acylglycerophosphoethanolamine, n-C18:0) (rxn08843_c0), EC 3.1.1.5
   2-Acyl-sn-glycero-3-phosphoethanolamine (n-C18:0) + H2O ⇌ H+ + Glycerophosphoethanolamine + ocdca  (cytosol)
   Genes: EOS59565.1

68. Lysophospholipase L1 (2-acylglycerophosphoethanolamine, n-C14:0) (periplasm) (rxn08804_c0), EC 3.1.1.5
   1-Acyl-sn-glycero-3-phosphoethanolamine tetradecanoyl + H2O ⇌ H+ + Glycerophosphoethanolamine + Myristic acid  (cytosol)
   Genes: EOS59565.1

69. Lysophospholipase L1 (2-acylglycerophosphoethanolamine, n-C12:0) (periplasm) (rxn08803_c0), EC 3.1.1.5
   1-Acyl-sn-glycero-3-phosphoethanolamine dodecanoyl + H2O ⇌ H+ + Glycerophosphoethanolamine + ddca  (cytosol)
   Genes: EOS59565.1

70. Lysophospholipase L1 (2-acylglycerophosphoethanolamine, n-C16:0) (periplasm) (rxn08806_c0), EC 3.1.1.5
   1-Acyl-sn-glycero-3-phosphoethanolamine hexadecanoyl + H2O ⇌ H+ + Palmitate + Glycerophosphoethanolamine  (cytosol)
   Genes: EOS59565.1

71. Lysophospholipase L1 (2-acylglycerophosphoglycerol, n-C16:0) (periplasm) (rxn08813_c0), EC 3.1.1.5
   1-Acyl-sn-glycero-3-phosphoglycerol hexadecanoyl + H2O ⇌ H+ + Palmitate + Glycerophosphoglycerol  (cytosol)
   Genes: EOS59565.1

72. Lysophospholipase L2 (2-acylglycerophosphoglycerol, n-C16:0) (rxn08848_c0), EC 3.1.1.5
   2-Acyl-sn-glycero-3-phosphoglycerol hexadecanoyl + H2O ⇌ H+ + Palmitate + Glycerophosphoglycerol  (cytosol)
   Genes: EOS59565.1

73. Lysophospholipase L1 (2-acylglycerophosphoglycerol, n-C16:1) (periplasm) (rxn08814_c0), EC 3.1.1.5
   1-Acyl-sn-glycero-3-phosphoglycerol hexadec-9-enoyl + H2O ⇌ Glycerophosphoglycerol + H+ + hexadecenoate  (cytosol)
   Genes: EOS59565.1

74. Lysophospholipase L2 (2-acylglycerophosphoglycerol, n-C12:0) (rxn08845_c0), EC 3.1.1.5
   2-Acyl-sn-glycero-3-phosphoglycerol dodecanoyl + H2O ⇌ H+ + ddca + Glycerophosphoglycerol  (cytosol)
   Genes: EOS59565.1

75. Lysophospholipase L1 (2-acylglycerophosphoglycerol, n-C12:0) (periplasm) (rxn08810_c0), EC 3.1.1.5
   1-Acyl-sn-glycero-3-phosphoglycerol dodecanoyl + H2O ⇌ H+ + ddca + Glycerophosphoglycerol  (cytosol)
   Genes: EOS59565.1

76. Lysophospholipase L1 (2-acylglycerophosphoglycerol, n-C18:0) (periplasm) (rxn08815_c0), EC 3.1.1.5
   1-Acyl-sn-glycero-3-phosphoglycerol octadecanoyl + H2O ⇌ H+ + ocdca + Glycerophosphoglycerol  (cytosol)
   Genes: EOS59565.1

77. Lysophospholipase L2 (2-acylglycerophosphoglycerol, n-C18:0) (rxn08850_c0), EC 3.1.1.5
   2-Acyl-sn-glycero-3-phosphoglycerol octadecanoyl + H2O ⇌ H+ + ocdca + Glycerophosphoglycerol  (cytosol)
   Genes: EOS59565.1

78. Lysophospholipase L1 (2-acylglycerophosphoglycerol, n-C14:1) (periplasm) (rxn08812_c0), EC 3.1.1.5
   1-Acyl-sn-glycero-3-phosphoglycerol tetradec-7-enoyl + H2O ⇌ H+ + Glycerophosphoglycerol + tetradecenoate  (cytosol)
   Genes: EOS59565.1

79. Lysophospholipase L2 (2-acylglycerophosphoglycerol, n-C14:0) (rxn08846_c0), EC 3.1.1.5
   2-Acyl-sn-glycero-3-phosphoglycerol tetradecanoyl + H2O ⇌ H+ + Glycerophosphoglycerol + Myristic acid  (cytosol)
   Genes: EOS59565.1

80. Lysophospholipase L2 (2-acylglycerophosphoglycerol, n-C18:1) (rxn08851_c0), EC 3.1.1.5
   2-Acyl-sn-glycero-3-phosphoglycerol octadec-11-enoyl + H2O ⇌ H+ + Glycerophosphoglycerol + octadecenoate  (cytosol)
   Genes: EOS59565.1

81. Lysophospholipase L1 (2-acylglycerophosphoglycerol, n-C14:0) (periplasm) (rxn08811_c0), EC 3.1.1.5
   1-Acyl-sn-glycero-3-phosphoglycerol tetradecanoyl + H2O ⇌ H+ + Glycerophosphoglycerol + Myristic acid  (cytosol)
   Genes: EOS59565.1

82. Lysophospholipase L1 (2-acylglycerophosphoglycerol, n-C18:1) (periplasm) (rxn08816_c0), EC 3.1.1.5
   1-Acyl-sn-glycero-3-phosphoglycerol octadec-11-enoyl + H2O ⇌ H+ + Glycerophosphoglycerol + octadecenoate  (cytosol)
   Genes: EOS59565.1

83. Lysophospholipase L2 (2-acylglycerophosphoglycerol, n-C16:1) (rxn08849_c0), EC 3.1.1.5
   2-Acyl-sn-glycero-3-phosphoglycerol hexadec-9-enoyl + H2O ⇌ H+ + Glycerophosphoglycerol + hexadecenoate  (cytosol)
   Genes: EOS59565.1

84. fatty-acid--CoA ligase (hexadecenoate), peroxisomal (rxn09450_c0)
   ATP + CoA + hexadecenoate → Hexadecenoyl-CoA + PPi + AMP  (cytosol)
   Genes: EOS63309.1

85. Lysophospholipase L2 (2-acylglycerophosphoethanolamine, n-C16:1) (rxn08842_c0), EC 3.1.1.5
   2-Acyl-sn-glycero-3-phosphoethanolamine hexadec-9-enoyl + H2O ⇌ H+ + Glycerophosphoethanolamine + hexadecenoate  (cytosol)
   Genes: EOS59565.1

86. Lysophospholipase L1 (2-acylglycerophosphoethanolamine, n-C14:1) (periplasm) (rxn08805_c0), EC 3.1.1.5
   1-Acyl-sn-glycero-3-phosphoethanolamine tetradec-7-enoyl + H2O ⇌ H+ + Glycerophosphoethanolamine + tetradecenoate  (cytosol)
   Genes: EOS59565.1

87. fatty-acid--CoA ligase (octadecenoate) (rxn09448_c0)
   ATP + CoA + octadecenoate → Octadecenoyl-CoA + PPi + AMP  (cytosol)
   Genes: EOS63309.1

88. 1-tetradecanoyl-sn-glycerol 3-phosphate O-acyltransferase (n-C14:0) (rxn08084_c0), EC 2.3.1.51
   Myristoyl-ACP + 1-tetradecanoyl-sn-glycerol 3-phosphate + H+ → ACP + 1,2-ditetradecanoyl-sn-glycerol 3-phosphate  (cytosol)
   Genes: EOS64083.1 or EOS61478.1

89. CDP-diacylglycerol synthetase (n-C14:0) (rxn08307_c0), EC 2.7.7.41
   CTP + 1,2-ditetradecanoyl-sn-glycerol 3-phosphate → PPi + H+ + CDP-1,2-ditetradecanoylglycerol  (cytosol)
   Genes: EOS61645.1

90. Lactose galactohydrolase (rxn00816_c0), EC 3.2.1.108, 3.2.1.23
   LACT + H2O ⇌ D-Glucose + Galactose  (cytosol)
   Genes: EOS56986.1 or EOS57406.1 or EOS59200.1

91. Amylomaltase (maltohexaose) (rxn08129_c0), EC 2.4.1.25
   Maltose + Maltohexaose ⇌ Maltoheptaose + D-Glucose  (cytosol)
   Genes: EOS58190.1

92. diacylglycerol kinase (n-C14:1) (rxn08296_c0), EC 2.7.1.107
   1,2-Diacyl-sn-glycerol ditetradec-7-enoyl + ATP → 1,2-ditetradec-7-enoyl-sn-glycerol 3-phosphate + ADP  (cytosol)
   Genes: EOS63331.1

93. CDP-diacylglycerol synthetase (n-C14:1) (rxn08308_c0), EC 2.7.7.41
   CTP + 1,2-ditetradec-7-enoyl-sn-glycerol 3-phosphate → CDP-1,2-ditetradec-7-enoylglycerol + PPi + H+  (cytosol)
   Genes: EOS61645.1

94. anteisoheptadecanoyl-Diacylglycerol kinase (rxn10254_c0), EC 2.7.1.107
   1,2-Dianteisoheptadecanoyl-sn-glycerol + ATP ⇌ 1,2-dianteisoheptadecanoyl-sn-glycerol 3-phosphate + ADP  (cytosol)
   Genes: EOS63331.1

95. anteisoheptadecanoyl-phosphatidate cytidylyltransferase (rxn10221_c0), EC 2.7.7.41
   CTP + 1,2-dianteisoheptadecanoyl-sn-glycerol 3-phosphate → CDP-1,2-dianteisoheptadecanoylglycerol + PPi + H+  (cytosol)
   Genes: EOS61645.1

96. O3-acetyl-L-serine:thiosulfate 2-amino-2-carboxyethyltransferase (reducing, L-cysteine-forming) (rxn05733_c0), EC 2.5.1.47, 2.5.1.49
   H2S2O3 + O-Acetyl-L-serine + trdrd → Acetate + Sulfite + H+ + L-Cysteine + trdox  (cytosol)
   Genes: EOS61532.1

97. citrate oxaloacetate-lyase (forming acetate from the pro-S carboxymethyl group of citrate) (rxn00265_c0), EC 4.1.3.6
   Citrate ⇌ Acetate + Oxaloacetate  (cytosol)
   Genes: EOS64761.1 or EOS64760.1 or EOS64762.1

98. 13-methyl-3-oxo-tetra-decanoyl-ACP:NADP+ oxidoreductase (rxn05401_c0), EC 1.1.1.0
   13-methyl-3-oxo-tetra-decanoyl-ACP + NADPH + H+ ⇌ 13-methyl-3-hydroxy-tetra-decanoyl-ACP + NADP  (cytosol)
   Genes: EOS61619.1 or EOS61623.1

99. 13-methyl-3-hydroxy-tetra-decanoyl-ACP hydro-lyase (rxn05402_c0), EC 4.2.1.0
   13-methyl-3-hydroxy-tetra-decanoyl-ACP ⇌ 13-methyl-trans-tetra-dec-2-enoyl-ACP + H2O  (cytosol)
   Genes: EOS55386.1

100. 8-methyl-3-oxo-nonanoyl-ACP:NADP+ oxidoreductase (rxn05418_c0), EC 1.1.1.0
   8-methyl-3-oxo-nonanoyl-ACP + NADPH + H+ ⇌ 8-methyl-3-hydroxy-nonanoyl-ACP + NADP  (cytosol)
   Genes: EOS61619.1 or EOS61623.1

101. NAD kinase (dTTP) (rxn10060_c0), EC 2.7.1.23
   TTP + NAD → dTDP + NADP + H+  (cytosol)
   Genes: EOS61582.1

102. methionyl aminopeptidase (rxn12638_c0)
   gly-pro-L + H2O → Glycine + L-Proline  (cytosol)
   Genes: EOS55987.1 or EOS63971.1

103. FACOAL150(anteiso) (rxn05248_c0), EC 6.2.1.3
   fa4 + ATP + CoA → fa4coa + PPi + AMP  (cytosol)
   Genes: EOS63309.1

104. lactate oxidation (rxn08792_c0), EC 1.1.2.3
   L-Lactate + Ubiquinone-8 → Ubiquinol-8 + Pyruvate  (cytosol)
   Genes: EOS59177.1 or EOS57457.1

105. UTP:pyruvate 2-O-phosphotransferase (rxn00460_c0), EC 2.7.1.40
   UTP + Pyruvate → UDP + Phosphoenolpyruvate + H+  (cytosol)
   Genes: EOS55223.1 or EOS59151.1

106. pyruvate ferredoxin oxidoreductase (rxn05938_c0), EC 1.2.7.1
   Reducedferredoxin + CO2 + Acetyl-CoA + H+ ⇌ Oxidizedferredoxin + CoA + Pyruvate  (cytosol)
   Genes: EOS55999.1

107. CTP:pyruvate 2-O-phosphotransferase (rxn00411_c0), EC 2.7.1.40
   Pyruvate + CTP → Phosphoenolpyruvate + H+ + CDP  (cytosol)
   Genes: EOS55223.1 or EOS59151.1

108. pyruvate carboxylase (rxn11274_c0)
   H2O + ATP + CO2 + Pyruvate → ADP + Phosphate + Oxaloacetate + 2 H+  (cytosol)

109. 3-(indol-3-yl)pyruvate:ferredoxin oxidoreductase (decarboxylating,CoA-indole-acetylating) (rxn07193_c0), EC 1.2.7.8
   Indolepyruvate + CoA + Oxidizedferredoxin ⇌ S-2-(Indol-3-yl)acetyl-CoA + CO2 + Reducedferredoxin  (cytosol)
   Genes: EOS63320.1 or EOS63319.1